Path2Models BMID000000140673: Porphyrin and chlorophyll metabolism
Organism: Clostridium botulinum (strain Eklund 17B / Type B)
46 reactions and 49 genes.
The model assigns no subsystems; reactions are grouped by the KEGG pathway of their KEGG reaction, so a group may be only a fragment of its pathway. Arrows are two-way because the pipeline did not curate directions.

- H2O + 4 porphobilinogen(1-) ⇌ 4 NH4(+) + preuroporphyrinogen(8-) in the intracellular. porphobilinogen:(4-[2-carboxyethyl]-3-[carboxymethyl]pyrrol-2-yl)methyltransferase (hydrolysing) (EC 2.5.1.61, 4.2.1.24, 4.3.1.8), encoded by CLL_A2907. KEGG R00084.
- H2O + uroporphyrinogen III(8-) ⇌ preuroporphyrinogen(8-) in the intracellular. Hydroxymethylbilane hydro-lyase(cyclizing) (EC 4.2.1.75), encoded by CLL_A2906. KEGG R03165.
- H(+) + 2 H2O + porphobilinogen(1-) ⇌ 2 5-aminolevulinate in the intracellular. 5-aminolevulinate hydro-lyase (adding 5-aminolevulinate and cyclizing; porphobilinogen-forming) (EC 4.2.1.24), encoded by CLL_A2905 or MetaCyc_GJ4H_2894_MONOMER. KEGG R00036.
- 5-aminolevulinate ⇌ (S)-4-amino-5-oxopentanoic acid zwitterion in the intracellular. (S)-4-Amino-5-oxopentanoate 4,5-aminomutase (EC 5.4.3.8), encoded by CLL_A2904 or MetaCyc_GJ4H_2893_MONOMER. KEGG R02272.
- H(+) + NADPH + L-glutamyl-tRNA(Glu) ⇌ (S)-4-amino-5-oxopentanoic acid zwitterion + NADP(+) + tRNA(Glu) in the intracellular. L-glutamate-semialdehyde: NADP+ oxidoreductase(L-glutamyl-tRNA(Glu)-forming) (EC 1.2.1.70), encoded by CLL_A2909 or MetaCyc_GJ4H_2898_MONOMER. KEGG R04109.
- H(+) + cobalt-precorrin-6A + NADPH ⇌ NADP(+) + cobalt-dihydro-precorrin 6 in the intracellular. R05812 (EC 1.3.1.54), encoded by CLL_A2929. KEGG R05812.
- CO(2) + S-adenosyl-L-homocysteine + cobalt-precorrin-7 ⇌ S-adenosyl-L-methionine + cobalt-dihydro-precorrin 6 in the intracellular. R07774 (EC 2.1.1.-), encoded by CLL_A2935. KEGG R07774.
- 2 CO(2) + 2 5'-deoxyadenosine + protoporphyrinogen(2-) + 2 L-methionine zwitterion ⇌ 2 S-adenosyl-L-methionine + coproporphyrinogen III(4-) in the intracellular. coproporphyrinogen-III:S-adenosyl-L-methionine oxidoreductase(decarboxylating) (EC 1.3.99.22), encoded by CLL_A0888 or CLL_A1034 or MetaCyc_GJ4H_1235_MONOMER or MetaCyc_GJ4H_882_MONOMER or MetaCyc_GJ4H_1028_MONOMER. KEGG R06895.
- H(+) + 2 S-adenosyl-L-homocysteine + dihydrosirohydrochlorin ⇌ 2 S-adenosyl-L-methionine + uroporphyrinogen III(8-) in the intracellular. S-adenosyl-L-methionine:uroporphyrin-III C-methyltransferase (EC 2.1.1.107), encoded by CLL_A2906. KEGG R03194.
- H(+) + S-adenosyl-L-homocysteine + cobalt-factor III ⇌ S-adenosyl-L-methionine + cobalt-sirohydrochlorin in the intracellular. S-adenosyl-L-methionine:cobalt-factor-II C20-methyltransferase (EC 2.1.1.151), encoded by CLL_A2933. KEGG R05808.
- S-adenosyl-L-homocysteine + cobalt-precorrin 4 ⇌ S-adenosyl-L-methionine + cobalt-precorrin 3 in the intracellular. R05809 (EC 2.1.1.131), encoded by CLL_A2930. KEGG R05809.
- H(+) + S-adenosyl-L-homocysteine + cobalt-precorrin 5 ⇌ S-adenosyl-L-methionine + cobalt-precorrin 4 in the intracellular. cobalt-precorrin-4 methyltransferase (EC 2.1.1.133), encoded by CLL_A2932. KEGG R05810.
- H(+) + S-adenosyl-L-homocysteine + cobalt-precorrin-8X ⇌ S-adenosyl-L-methionine + cobalt-precorrin-7 in the intracellular. S-adenosyl-L-methionine:precorrin-7 C15-methyltransferase (C-12-decarboxylating) (EC 2.1.1.196), encoded by CLL_A2934. KEGG R07775.
- H(+) + precorrin-3A(7-) + S-adenosyl-L-homocysteine ⇌ S-adenosyl-L-methionine + dihydrosirohydrochlorin in the intracellular. S-adenosyl-L-methionine:precorrin-4 C20-methyltransferase (EC 2.1.1.130), encoded by CLL_A2933. KEGG R03948.
- 2 H(+) + precorrin-4(8-) + S-adenosyl-L-homocysteine ⇌ precorrin-3B(7-) + S-adenosyl-L-methionine in the intracellular. S-adenosyl-L-methionine:precorrin-3B C17-methyltransferase (EC 2.1.1.131), encoded by CLL_A2930. KEGG R05180.
- H(+) + precorrin-5(8-) + S-adenosyl-L-homocysteine ⇌ precorrin-4(8-) + S-adenosyl-L-methionine in the intracellular. S-adenosyl-L-methionine:precorrin-4 C11 methyltransferase (EC 2.1.1.133), encoded by CLL_A2932 or MetaCyc_GJ4H_2921_MONOMER. KEGG R05181.
- 2 H(+) + S-adenosyl-L-homocysteine + cobalt-precorrin-6A ⇌ S-adenosyl-L-methionine + Cobalt-precorrin 5B in the intracellular. S-adenosyl-L-methionine:cobalt-precorrin-5B (C1)-methyltransferase (EC 2.1.1.195), encoded by CLL_A2936. KEGG R07773.
- H(+) + acetaldehyde + Cobalt-precorrin 5B ⇌ 2 H(+) + H2O + cobalt-precorrin 5 in the intracellular. cobalt-precorrin 5A acylhydrolase (EC 3.7.1.12), encoded by CLL_A2931. KEGG R07772.
- 2 H(+) + CO(2) + precorrin-8X(7-) + 2 S-adenosyl-L-homocysteine ⇌ 2 S-adenosyl-L-methionine + precorrin-6B in the intracellular. S-Adenosyl-L-methionine:1-precorrin-6Y C5,15-methyltransferase (C-12-decarboxylating) (EC 2.1.1.132), encoded by MetaCyc_GJ4H_2924_MONOMER. KEGG R05149.
- H(+) + H(+) + precorrin-6A + NADPH ⇌ NADP(+) + precorrin-6B in the intracellular. precorrin-6Y:NADP+ oxidoreductase (EC 1.3.1.54), encoded by CLL_A2929. KEGG R05150.
- H(+) + NADH(2-) + sirohydrochlorin ⇌ NAD(+) + dihydrosirohydrochlorin in the intracellular. S-Adenosyl-L-methionine:uroporphyrin-III C-methyltransferase (EC 1.3.1.76, 2.1.1.107), encoded by CLL_A2908. KEGG R03947.
- H(+) + cobalt-sirohydrochlorin ⇌ Co(2+) + sirohydrochlorin in the intracellular. sirohydrochlorin cobalt-lyase (EC 4.99.1.3), encoded by CLL_A2939 or MetaCyc_GJ4H_2892_MONOMER or MetaCyc_GJ4H_2928_MONOMER. KEGG R05807.
- H2O + ATP + Co(2+) + hydrogenobyrinate a,c-diamide ⇌ 3 H(+) + ADP + phosphate + cob(II)yrinic acid a,c diamide(4-) in the intracellular. hydrogenobyrinic-acid-a,c-diamide:cobalt cobalt-ligase (ADP-forming) (EC 6.6.1.2), no gene assigned. KEGG R05227.
- 2 H(+) + 2 ADP + 2 L-glutamate + 2 phosphate + cob(II)yrinic acid a,c diamide(4-) ⇌ cob(II)yrinate(6-) + 2 H2O + 2 ATP + 2 L-glutamine zwitterion in the intracellular. cobyrinate:L-glutamine amido-ligase (ADP-forming) (EC 6.3.5.11), encoded by CLL_A2938. KEGG R05815.
- cob(II)yrinate(6-) ⇌ cobalt-precorrin-8X in the intracellular. R05814 (EC 5.4.1.2), encoded by CLL_A2937. KEGG R05814.
- 2 H2O + 2 ATP + 2 L-glutamine zwitterion + hydrogenobyrinate ⇌ 2 H(+) + 2 ADP + 2 L-glutamate + 2 phosphate + hydrogenobyrinate a,c-diamide in the intracellular. R05224 (EC 6.3.5.9), encoded by CLL_A2938 or MetaCyc_GJ4H_2927_MONOMER. KEGG R05224.
- ATP + L-glutamate + tRNA(Glu) ⇌ diphosphate(3-) + AMP + L-glutamyl-tRNA(Glu) in the intracellular. L-glutamate:tRNA(Glu) ligase (AMP-forming) (EC 6.1.1.17, 6.1.1.24), encoded by CLL_A2555 or MetaCyc_GJ4H_2544_MONOMER. KEGG R05578.
- H(+) + GTP + adenosylcobinamide phosphate(1-) ⇌ diphosphate(3-) + adenosylcobinamide-GDP in the intracellular. R05222 (EC 2.7.7.62), encoded by CLL_A2923 or MetaCyc_GJ4H_2912_MONOMER. KEGG R05222.
- H(+) + GMP(3-) + adenosylcobalamin ⇌ adenosylcobinamide-GDP + alpha-ribazole in the intracellular. R05223 (EC 2.7.8.26), encoded by CLL_A2922 or MetaCyc_GJ4H_2911_MONOMER. KEGG R05223.
- alpha-ribazole + phosphate ⇌ alpha-ribazole 5'-phosphate(2-) + H2O in the intracellular. R04594 (EC 3.1.3.73), encoded by CLL_A2920. KEGG R04594.
- H(+) + alpha-ribazole 5'-phosphate(2-) + nicotinate ⇌ 5,6-dimethylbenzimidazole + nicotinate beta-D-ribonucleotide in the intracellular. Nicotinate-nucleotide:dimethylbenzimidazole phospho-D-ribosyltransferase (EC 2.4.2.21), encoded by CLL_A2928 or MetaCyc_GJ4H_2917_MONOMER. KEGG R04148.
- 4 H(+) + 4 ADP + adenosylcobyrate + 4 L-glutamate + 4 phosphate ⇌ adenosylcob(III)yrinate a,c-diamide + 4 H2O + 4 ATP + 4 L-glutamine zwitterion in the intracellular. R05225 (EC 6.3.5.10), encoded by CLL_A2917 or MetaCyc_GJ4H_2906_MONOMER. KEGG R05225.
- H(+) + ATP + Cob(I)yrinate a,c diamide ⇌ adenosylcob(III)yrinate a,c-diamide + triphosphate(4-) in the intracellular. ATP:cob(I)yrinic acid-a,c-diamide Cobeta-adenosyltransferase (EC 2.5.1.17), encoded by CLL_A2924. KEGG R05220.
- H(+) + cob(I)inamide + ATP ⇌ triphosphate(4-) + adenosylcobinamide in the intracellular. ATP:cobinamide Cobeta-adenosyltransferase (EC 2.5.1.17), encoded by CLL_A2924 or MetaCyc_GJ4H_2913_MONOMER or MetaCyc_GJ4H_2091_MONOMER. KEGG R07268.
- H(+) + ADP + adenosylcobinamide phosphate(1-) ⇌ ATP + adenosylcobinamide in the intracellular. R05221 (EC 2.7.1.156), encoded by CLL_A2923. KEGG R05221.
- H(+) + GTP + adenosylcobinamide ⇌ H(+) + GDP(2-) + adenosylcobinamide phosphate(1-) in the intracellular. R06558 (EC 2.7.1.156), encoded by CLL_A2923. KEGG R06558.
- H(+) + ADP + adenosylcobinamide phosphate(1-) + phosphate ⇌ (R)-1-ammoniopropan-2-yl phosphate(1-) + ATP + adenosylcobyrate in the intracellular. adenosylcobyric acid:(R)-1-aminopropan-2-yl phosphate ligase (EC 6.3.1.10), encoded by CLL_A2919 or MetaCyc_GJ4H_2908_MONOMER. KEGG R06529.
- H(+) + adenosylcobinamide + ADP + phosphate ⇌ (2R)-2-hydroxypropylammonium + ATP + adenosylcobyrate in the intracellular. adenosylcobyric acid:(R)-1-aminopropan-2-ol ligase (ADP-forming) (EC 6.3.1.10), encoded by CLL_A2919. KEGG R07302.
- H2O + adenosylcobinamide ⇌ (2R)-2-hydroxypropylammonium + adenosylcobyrate in the intracellular. adenosylcobinamide amidohydrolase (EC 3.5.1.90), encoded by CLL_A2919. KEGG R05226.
- H(+) + O-phosphonato-L-threonine(2-) ⇌ CO(2) + (R)-1-ammoniopropan-2-yl phosphate(1-) in the intracellular. L-threonine-O-3-phosphate carboxy-lyase (EC 4.1.1.81), encoded by MetaCyc_GJ4H_2907_MONOMER. KEGG R06530.
- 2 H(+) + dioxygen + coproporphyrinogen III(4-) ⇌ 2 CO(2) + 2 H2O + protoporphyrinogen(2-) in the intracellular. Coproporphyrinogen:oxygen oxidoreductase(decarboxylating) (EC 1.3.3.3), encoded by CLL_A0888 or CLL_A1034. KEGG R03220.
- 4 H(+) + uroporphyrinogen III(8-) ⇌ 4 CO(2) + coproporphyrinogen III(4-) in the intracellular. Uroporphyrinogen-III carboxy-lyase (EC 4.1.1.37), no gene assigned. KEGG R03197.
- H(+) + ATP + cob(I)alamin ⇌ triphosphate(4-) + adenosylcobalamin in the intracellular. ATP:cob(I)alamin Co-beta-adenosyltransferase (EC 2.5.1.17), encoded by MetaCyc_GJ4H_2913_MONOMER or MetaCyc_GJ4H_2091_MONOMER. KEGG R01492.
- H(+) + 2 H(+) + siroheme ⇌ Fe(2+) + sirohydrochlorin in the intracellular. S-Adenosyl-L-methionine:uroporphyrin-III C-methyltransferase (EC 4.99.1.4), encoded by CLL_A2908 or MetaCyc_GJ4H_2895_MONOMER. KEGG R02864.
- 2 H(+) + heme b ⇌ Fe(2+) + Protoporphyrin in the intracellular. protoheme ferro-lyase (protoporphyrin-forming) (EC 4.99.1.1), no gene assigned. KEGG R00310.
- H(+) + precorrin-8X(7-) ⇌ hydrogenobyrinate in the intracellular. Precorrin 8X 11,12-methylmutase (EC 5.4.1.2), encoded by CLL_A2937 or MetaCyc_GJ4H_2926_MONOMER. KEGG R05177.

Genes: CLL_A0888, CLL_A1034, MetaCyc_GJ4H_1235_MONOMER, MetaCyc_GJ4H_882_MONOMER, MetaCyc_GJ4H_1028_MONOMER, CLL_A2906, CLL_A2907, CLL_A2905, MetaCyc_GJ4H_2894_MONOMER, CLL_A2904, MetaCyc_GJ4H_2893_MONOMER, CLL_A2909, MetaCyc_GJ4H_2898_MONOMER, CLL_A2555, MetaCyc_GJ4H_2544_MONOMER, CLL_A2908, MetaCyc_GJ4H_2895_MONOMER, CLL_A2939, MetaCyc_GJ4H_2892_MONOMER, MetaCyc_GJ4H_2928_MONOMER, CLL_A2933, CLL_A2930, CLL_A2932, CLL_A2929, CLL_A2935, CLL_A2934, MetaCyc_GJ4H_2921_MONOMER, CLL_A2937, MetaCyc_GJ4H_2926_MONOMER, CLL_A2938, MetaCyc_GJ4H_2927_MONOMER, CLL_A2924, CLL_A2917, MetaCyc_GJ4H_2906_MONOMER, MetaCyc_GJ4H_2913_MONOMER, MetaCyc_GJ4H_2091_MONOMER, CLL_A2923, MetaCyc_GJ4H_2912_MONOMER, CLL_A2922, MetaCyc_GJ4H_2911_MONOMER, CLL_A2920, CLL_A2928, MetaCyc_GJ4H_2917_MONOMER, CLL_A2919, MetaCyc_GJ4H_2908_MONOMER, CLL_A2931, CLL_A2936, MetaCyc_GJ4H_2924_MONOMER, MetaCyc_GJ4H_2907_MONOMER